One subsystem of GEM-iWP2 (zhanglab/GEM-iWP2), a genome-scale metabolic model of an organism or community that the file does not name: 11 reactions and 16 genes.

1. Aminopeptidase (cys-gly), EC 3.4.11.1, 3.4.11.2, 3.4.11.23
   Cystyl-Glycine + H2O <=> L-Cysteine + Glycine  (cytosol)
   Genes: sps_RS02885

2. aspartate transaminase, EC 2.6.1.57
   2-Oxoglutarate + L-Cysteine <=> L-Glutamate + Mercaptopyruvate  (cytosol)
   Genes: sps_RS03990 or sps_RS04490

3. Cysteinyl-tRNA synthetase, EC 6.1.1.16
   ATP + L-Cysteine + tRNA(Cys) => AMP + L-Cysteinyl-tRNA(Cys) + Diphosphate  (cytosol)
   Genes: sps_RS09255

4. cysteine synthase, EC 2.5.1.47
   O-Acetyl-L-serine + Hydrogen sulfide => Acetate + L-Cysteine  (cytosol)
   Genes: sps_RS05610 or sps_RS03160 or sps_RS17470

5. cystathionine b-lyase, EC 4.4.1.8
   L-Cystathionine + H2O => L-Homocysteine + Ammonium + Pyruvate  (cytosol)
   Genes: sps_RS02815

6. sulfate adenylyltransferase, EC 2.7.7.4
   ATP + GTP + H2O + Sulfate => Adenosine 5'-phosphosulfate + GDP + Phosphate + Diphosphate  (cytosol)
   Genes: sps_RS18235 and sps_RS18225

7. adenylyl-sulfate kinase, EC 2.7.1.25
   Adenosine 5'-phosphosulfate + ATP => ADP + H+ + 3'-Phosphoadenylyl sulfate  (cytosol)
   Genes: sps_RS18215

8. phosphoadenylyl-sulfate reductase (thioredoxin), EC 1.8.4.8
   3'-Phosphoadenylyl sulfate + Reduced thioredoxin => 2 H+ + Adenosine 3',5'-bisphosphate + Sulfite + Oxidized thioredoxin  (cytosol)
   Genes: sps_RS13780

9. 3',5'-bisphosphate nucleotidase, EC 3.1.3.7
   H2O + Adenosine 3',5'-bisphosphate => AMP + Phosphate  (cytosol)
   Genes: sps_RS26770

10. sulfite reductase (NADPH2), EC 1.8.1.2
   3 H2O + Hydrogen sulfide + 3 Nicotinamide adenine dinucleotide phosphate <=> 4 H+ + 3 Nicotinamide adenine dinucleotide phosphate - reduced + Sulfite  (cytosol)
   Genes: sps_RS13790 and sps_RS13785

11. O-acetyl-L-serine sulfhydrylase, EC 2.5.1.48
   O-Acetyl-L-serine + Thiosulfate => Acetate + S-Sulfo-L-cysteine  (cytosol)
   Genes: sps_RS14565

Subsystem: "Cysteine Metabolism"